Model Exported from COBRA Toolbox (emilpaulitz/PCM): cytokinin biosynthesis
Organism: an organism or community that the file does not name
8 reactions and 1 gene.

1. 2-isopentenyl-diphosphate:AMP delta2-isopentenyltransferase (R04038), EC 2.5.1.27
   Adenosine 5-monophosphate + 2 H+, proton + Dimethylallyl_diphosphate + 0.447453 prot_standard => Diphosphate, Pyrophosphate + N6-Prenyladenosine 5'-phosphate  (chloroplast)
   Rhea 15285, 15286; KEGG R04038; MetaNetX MNXR108610

2. isopentenyladenosine-5'-monophosphate,NADPH---hemoprotein reductase:oxygen oxidoreductase (trans-zeatin-riboside-monophosphate-forming) (R08055), EC 1.14.13.-
   O2, oxygen + H+, proton + [Reduced NADPH---hemoprotein reductase] + N6-Prenyladenosine 5'-phosphate + 0.447453 prot_standard => H2O, water + [Oxidized NADPH---hemoprotein reductase] + trans-Zeatin riboside monophosphate  (chloroplast)
   KEGG R08055; MetaNetX MNXR111636

3. isopentenyladenosine-5'-monophosphate,NADPH---hemoprotein reductase:oxygen oxidoreductase (trans-zeatin-riboside-monophosphate-forming) (reversible) (R08055_REV), EC 1.14.13.-
   H2O, water + [Oxidized NADPH---hemoprotein reductase] + trans-Zeatin riboside monophosphate + 0.447453 prot_standard => O2, oxygen + H+, proton + [Reduced NADPH---hemoprotein reductase] + N6-Prenyladenosine 5'-phosphate  (chloroplast)
   KEGG R08055; MetaNetX MNXR111636

4. dimethylallyl-diphosphate:ATP dimethylallyltransferase (R08051), EC 2.5.1.112
   Adenosine 5-triphosphate + 4 H+, proton + Dimethylallyl_diphosphate + 1.70188 prot_G00233 => Diphosphate, Pyrophosphate + N6-Prenyladenosine 5'-triphosphate  (chloroplast)
   Genes: ATZin9_1G32960
   Rhea 36331, 36332; KEGG R08051; MetaNetX MNXR111632

5. dimethylallyl-diphosphate:ADP dimethylallyltransferase (R08052), EC 2.5.1.112
   Adenosine 5-diphosphate + 3 H+, proton + Dimethylallyl_diphosphate + 1.54509 prot_G00233 => Diphosphate, Pyrophosphate + N6-Prenyladenosine 5'-diphosphate  (chloroplast)
   Genes: ATZin9_1G32960
   Rhea 36327, 36328; KEGG R08052; MetaNetX MNXR111633

6. trans-Zeatin riboside monophosphate dephosphorylation (reversible) (R08070_REV)
   Orthophosphate + 2 H+, proton + trans-Zeatin riboside + 0.447453 prot_standard => H2O, water + trans-Zeatin riboside monophosphate  (chloroplast)
   KEGG R08070; MetaNetX MNXR139587

7. trans-Zeatin riboside monophosphate dephosphorylation (R08070)
   H2O, water + trans-Zeatin riboside monophosphate + 0.447453 prot_standard => Orthophosphate + 2 H+, proton + trans-Zeatin riboside  (chloroplast)
   KEGG R08070; MetaNetX MNXR139587

8. trans-zeatin riboside transporter, precursor for zeatin/cytokininin production (Tr_tZrib)
   trans-Zeatin riboside [chloroplast] => trans-Zeatin riboside [cytosol]